(aminomethyl)phosphonate degradation in an organism or community that the file does not name
Subsystem of filtered-Reactions.tbl (DriesClose/Validation-PaRMMoSaHN), a genome-scale metabolic model of an organism or community that the file does not name. It holds 6 reactions and 3 genes.

1. diphosphate phosphohydrolase, EC 3.6.1.1
   H2O + PPi => 2 Phosphate + H+  (cytosol)
   Genes: EGBHEG_10145

2. Triphosphate phosphohydrolase, EC 3.6.1.1
   H2O + Triphosphate => PPi + Phosphate + H+  (cytosol)
   Genes: EGBHEG_10145

3. AMP:diphosphate phospho-D-ribosyltransferase, EC 2.4.2.7
   PRPP + Adenine => PPi + H+ + AMP  (cytosol)
   Genes: EGBHEG_21595

4. GMP:diphosphate 5-phospho-alpha-D-ribosyltransferase, EC 2.4.2.22
   PRPP + Guanine => PPi + H+ + GMP  (cytosol)
   Genes: EGBHEG_03315 or EGBHEG_21595

5. 1-(5'-Phosphoribosyl)-5-amino-4-imidazolecarboxamide:pyrophosphate phosphoribosyltransferase, EC 2.4.2.7
   PRPP + 5-Amino-4-imidazolecarboxyamide => PPi + H+ + AICAR  (cytosol)
   Genes: EGBHEG_21595

6. adenine phosphoribosyltransferase, EC 2.4.2.7
   PPi + H+ + AICAR <=> PRPP + C04051  (cytosol)
   Genes: EGBHEG_21595

Genes: EGBHEG_10145, EGBHEG_21595, EGBHEG_03315